AGORA2 Acinetobacter baumannii AB 515 8: ROS detoxification
Organism: Acinetobacter baumannii AB 515 8
3 reactions and 9 genes.

reaction | equation | compartment | EC | gene rule | PMID
SPODM: Superoxide Dismutase | 2 proton + 2 superoxide -> Hydrogen peroxide + O2 | cytosol | 1.15.1.1 | B761_RS0115490 or B761_RS0107905 | -
THIORDXi: hydrogen peroxide reductase (thioredoxin) | Hydrogen peroxide + Reduced thioredoxin -> 2 Water + Oxidized thioredoxin | cytosol | 1.11.1.7 | B761_RS0114955 or B761_RS0117285 | -
r0010: Hydrogen-Peroxide:Hydrogen-Peroxide Oxidoreductase Ec:1.11.1.6 | 2 Hydrogen peroxide -> 2 Water + O2 | cytosol | 1.11.1.6 | B761_RS0104485 or B761_RS0113525 or B761_RS0113185 or B761_RS0119125 or B761_RS0117090 | -